BL (cumbof/muODE): glyphosate degradation III
Organism: an organism or community that the file does not name
6 reactions and 2 genes.

1. diphosphate phosphohydrolase, EC 3.6.1.1
   H2O + PPi → 2 Phosphate + H+  (cytosol)
   Genes: CP001095_1_138
   KEGG R00004; MetaNetX MNXR100808

2. Triphosphate phosphohydrolase, EC 3.6.1.1
   H2O + Triphosphate → PPi + Phosphate + H+  (cytosol)
   Genes: CP001095_1_138
   KEGG R00138; MetaNetX MNXR103069

3. AMP:diphosphate phospho-D-ribosyltransferase, EC 2.4.2.7
   PRPP + Adenine → PPi + H+ + AMP  (cytosol)
   Genes: CP001095_1_1166
   KEGG R00190; MetaNetX MNXR95482

4. GMP:diphosphate 5-phospho-alpha-D-ribosyltransferase, EC 2.4.2.22
   PRPP + Guanine → PPi + H+ + GMP  (cytosol)
   Genes: CP001095_1_1166
   KEGG R01229; MetaNetX MNXR100409

5. 1-(5'-Phosphoribosyl)-5-amino-4-imidazolecarboxamide:pyrophosphate phosphoribosyltransferase, EC 2.4.2.7
   PRPP + 5-Amino-4-imidazolecarboxyamide → PPi + H+ + AICAR  (cytosol)
   Genes: CP001095_1_1166
   KEGG R04378; MetaNetX MNXR95483

6. adenine phosphoribosyltransferase, EC 2.4.2.7
   PPi + H+ + AICAR ⇌ PRPP + C04051  (cytosol)
   Genes: CP001095_1_1166
   KEGG R04378; MetaNetX MNXR95483

Genes: CP001095_1_138, CP001095_1_1166